Pathway: Carbon metabolism - Bifidobacterium animalis subsp. lactis BB-12
KEGG pathway bbb01200
Organism: Bifidobacterium animalis subsp. lactis BB-12 (Prokaryotes > Bacteria > Actinomycetota > Bifidobacterium)
Derived from the reference map by orthology, which does not show that the pathway is active here.
Class: Pathway map

Pentose phosphate pathway (Pentose phosphate cycle) (module M00004, complete in this genome)
(1) beta-D-Glucose 6-phosphate => D-Glucono-1,5-lactone 6-phosphate. beta-D-Glucose 6-phosphate + NADP+ <=> D-Glucono-1,5-lactone 6-phosphate + NADPH + H+ (R02736, EC 1.1.1.363, 1.1.1.49). Catalysed by glucose-6-phosphate 1-dehydrogenase: BIF_00790. Alternatively: beta-D-Glucose 6-phosphate + NAD+ <=> D-Glucono-1,5-lactone 6-phosphate + NADH + H+ (R10907, EC 1.1.1.363). Catalysed by glucose-6-phosphate 1-dehydrogenase: BIF_00790.
(2) D-Glucono-1,5-lactone 6-phosphate => 6-Phospho-D-gluconate. D-Glucono-1,5-lactone 6-phosphate + H2O <=> 6-Phospho-D-gluconate (R02035, EC 3.1.1.31). Catalysed by 6-phosphogluconolactonase: pgl (BIF_00792).
(3) 6-Phospho-D-gluconate => D-Ribulose 5-phosphate. 6-Phospho-D-gluconate + NADP+ <=> D-Ribulose 5-phosphate + CO2 + NADPH + H+ (R01528, EC 1.1.1.44). Catalysed by 6-phosphogluconate dehydrogenase: gndA (BIF_01147). Alternatively: 6-Phospho-D-gluconate + NAD+ <=> D-Ribulose 5-phosphate + CO2 + NADH + H+ (R10221, EC 1.1.1.343). Catalysed by 6-phosphogluconate dehydrogenase: gndA.
(4) D-Ribulose 5-phosphate <=> D-Xylulose 5-phosphate (R01529, EC 5.1.3.1). Catalysed by ribulose-phosphate 3-epimerase: rpe (BIF_01279).
(5) From the product of step 3: D-Ribulose 5-phosphate <=> D-Ribose 5-phosphate. D-Ribose 5-phosphate <=> D-Ribulose 5-phosphate (R01056, EC 5.3.1.6). Catalysed by ribose 5-phosphate isomerase A: rpiA (BIF_00267).
(6) D-Ribose 5-phosphate + D-Xylulose 5-phosphate <=> Sedoheptulose 7-phosphate + D-Glyceraldehyde 3-phosphate. Sedoheptulose 7-phosphate + D-Glyceraldehyde 3-phosphate <=> D-Ribose 5-phosphate + D-Xylulose 5-phosphate (R01641, EC 2.2.1.1). Catalysed by transketolase: BIF_00963.
(7) Sedoheptulose 7-phosphate + D-Glyceraldehyde 3-phosphate <=> D-Erythrose 4-phosphate + D-Fructose 6-phosphate (R08575, EC 2.2.1.2). Catalysed by transaldolase: tal (BIF_00287).
(8) D-Erythrose 4-phosphate + D-Xylulose 5-phosphate <=> D-Fructose 6-phosphate + D-Glyceraldehyde 3-phosphate. D-Fructose 6-phosphate + D-Glyceraldehyde 3-phosphate <=> D-Erythrose 4-phosphate + D-Xylulose 5-phosphate (R01067, EC 2.2.1.1). Catalysed by transketolase: BIF_00963.
(9) D-Fructose 6-phosphate <=> alpha-D-Glucose 6-phosphate. alpha-D-Glucose 6-phosphate <=> D-Fructose 6-phosphate (R13199, EC 5.3.1.9). Catalysed by glucose-6-phosphate isomerase: pgi (BIF_02104).
(10) alpha-D-Glucose 6-phosphate <=> beta-D-Glucose 6-phosphate (R02739, EC 5.3.1.9). Catalysed by glucose-6-phosphate isomerase: pgi.

Glycolysis, core module involving three-carbon compounds (module M00002, complete in this genome)
(1) Glycerone phosphate <=> D-Glyceraldehyde 3-phosphate. D-Glyceraldehyde 3-phosphate <=> Glycerone phosphate (R01015, EC 5.3.1.1). Catalysed by triosephosphate isomerase (TIM): BIF_01901.
(2) D-Glyceraldehyde 3-phosphate <=> 3-Phospho-D-glyceroyl phosphate. D-Glyceraldehyde 3-phosphate + Orthophosphate + NAD+ <=> 3-Phospho-D-glyceroyl phosphate + NADH + H+ (R01061, EC 1.2.1.12). Catalysed by glyceraldehyde 3-phosphate dehydrogenase (phosphorylating): gap (BIF_00940).
(3) 3-Phospho-D-glyceroyl phosphate <=> 3-Phospho-D-glycerate. ATP + 3-Phospho-D-glycerate <=> ADP + 3-Phospho-D-glyceroyl phosphate (R01512, EC 2.7.2.3). Catalysed by phosphoglycerate kinase: BIF_00277.
(4) 3-Phospho-D-glycerate <=> 2-Phospho-D-glycerate. 2-Phospho-D-glycerate <=> 3-Phospho-D-glycerate (R01518, EC 5.4.2.11). Catalysed by 2,3-bisphosphoglycerate-dependent phosphoglycerate mutase: BIF_00415, BIF_01127.
(5) 2-Phospho-D-glycerate <=> Phosphoenolpyruvate. 2-Phospho-D-glycerate <=> Phosphoenolpyruvate + H2O (R00658, EC 4.2.1.11). Catalysed by enolase 1/2/3: eno (BIF_01197).
(6) Phosphoenolpyruvate => Pyruvate. ATP + Pyruvate <=> ADP + Phosphoenolpyruvate (R00200, EC 2.7.1.40). Catalysed by pyruvate kinase: pyk (BIF_00125).

Serine biosynthesis, glycerate-3P => serine (module M00020, complete in this genome)
(1) 3-Phospho-D-glycerate => 3-Phosphonooxypyruvate. 3-Phospho-D-glycerate + NAD+ <=> 3-Phosphonooxypyruvate + NADH + H+ (R01513, EC 1.1.1.95). Catalysed by D-3-phosphoglycerate dehydrogenase / 2-oxoglutarate reductase: serA (BIF_01365).
(2) 3-Phosphonooxypyruvate => O-Phospho-L-serine. O-Phospho-L-serine + 2-Oxoglutarate <=> 3-Phosphonooxypyruvate + L-Glutamate (R04173, EC 2.6.1.52). Catalysed by phosphoserine aminotransferase: BIF_01399.
(3) O-Phospho-L-serine => L-Serine. O-Phospho-L-serine + H2O <=> L-Serine + Orthophosphate (R00582, EC 3.1.3.3). Catalysed by phosphoserine phosphatase: serB (BIF_02600).

Citrate cycle, first carbon oxidation, oxaloacetate => 2-oxoglutarate (module M00010, complete in this genome)
(1) Oxaloacetate + Acetyl-CoA <=> Citrate. Citrate + CoA <=> Acetyl-CoA + H2O + Oxaloacetate (R00351, EC 2.3.3.1). Catalysed by citrate synthase: BIF_01003.
(2) Citrate => Isocitrate. Citrate <=> cis-Aconitate + H2O (R01325, EC 4.2.1.3). Catalysed by aconitate hydratase: acnA (BIF_00057). Then: Isocitrate <=> cis-Aconitate + H2O (R01900, EC 4.2.1.3). Catalysed by aconitate hydratase: acnA. Alternatively: Citrate <=> Isocitrate (R01324, EC 4.2.1.3). Catalysed by aconitate hydratase: acnA.
(3) Isocitrate => 2-Oxoglutarate. Isocitrate + NADP+ <=> Oxalosuccinate + NADPH + H+ (R01899, EC 1.1.1.42). Catalysed by isocitrate dehydrogenase: BIF_00445. Then: Oxalosuccinate <=> 2-Oxoglutarate + CO2 (R00268, EC 1.1.1.42). Catalysed by isocitrate dehydrogenase: BIF_00445. Alternatively: Isocitrate + NADP+ <=> 2-Oxoglutarate + CO2 + NADPH + H+ (R00267, EC 1.1.1.42). Catalysed by isocitrate dehydrogenase: BIF_00445.

Phosphate acetyltransferase-acetate kinase pathway, acetyl-CoA => acetate (module M00579, complete in this genome)
(1) Acetyl-CoA <=> Acetyl phosphate. Acetyl-CoA + Orthophosphate <=> CoA + Acetyl phosphate (R00230, EC 2.3.1.8). Catalysed by phosphate acetyltransferase: pta (BIF_00008).
(2) Acetyl phosphate <=> Acetate. ATP + Acetate <=> ADP + Acetyl phosphate (R00315, EC 2.7.2.1). Catalysed by acetate kinase: BIF_00693.

Reductive pentose phosphate cycle (Calvin cycle) (module M00165, partly present)
(1) CO2 + D-Ribulose 1,5-bisphosphate => 3-Phospho-D-glycerate. Reaction R00024. No gene is listed for this step.
(2) 3-Phospho-D-glycerate <=> 3-Phospho-D-glyceroyl phosphate. Reaction R01512 (BIF_00277), as in step 3 of module M00002.
(3) 3-Phospho-D-glyceroyl phosphate <=> D-Glyceraldehyde 3-phosphate. Reaction R01061 (gap), as in step 2 of module M00002.
(4) D-Glyceraldehyde 3-phosphate <=> Glycerone phosphate. Reaction R01015 (BIF_01901), as in step 1 of module M00002.
(5) D-Glyceraldehyde 3-phosphate + Glycerone phosphate <=> D-Fructose 1,6-bisphosphate. D-Fructose 1,6-bisphosphate <=> Glycerone phosphate + D-Glyceraldehyde 3-phosphate (R01068, EC 4.1.2.13). Catalysed by fructose-bisphosphate aldolase, class II: fbaA (BIF_01437).
(6) D-Fructose 1,6-bisphosphate => D-Fructose 6-phosphate. Reaction R00762. No gene is listed for this step.
(7) D-Fructose 6-phosphate + D-Glyceraldehyde 3-phosphate <=> D-Erythrose 4-phosphate + D-Xylulose 5-phosphate. Reaction R01067 (BIF_00963), as in step 8 of module M00004.
(8) D-Erythrose 4-phosphate + Glycerone phosphate => Sedoheptulose 1,7-bisphosphate. Sedoheptulose 1,7-bisphosphate <=> Glycerone phosphate + D-Erythrose 4-phosphate (R01829, EC 4.1.2.13). Catalysed by fructose-bisphosphate aldolase, class II: fbaA.
(9) From the product of step 7: D-Erythrose 4-phosphate + D-Fructose 6-phosphate <=> Sedoheptulose 7-phosphate + D-Glyceraldehyde 3-phosphate. Reaction R08575 (tal), as in step 7 of module M00004.
(10) From the product of step 8: Sedoheptulose 1,7-bisphosphate => Sedoheptulose 7-phosphate. Reaction R01845. No gene is listed for this step.
(11) Sedoheptulose 7-phosphate + D-Glyceraldehyde 3-phosphate <=> D-Ribose 5-phosphate + D-Xylulose 5-phosphate. Reaction R01641 (BIF_00963), as in step 6 of module M00004.
(12) D-Ribose 5-phosphate <=> D-Ribulose 5-phosphate. Reaction R01056 (rpiA), as in step 5 of module M00004.
(13) From the product of step 11: D-Xylulose 5-phosphate <=> D-Ribulose 5-phosphate. Reaction R01529 (rpe), as in step 4 of module M00004.
(14) D-Ribulose 5-phosphate => D-Ribulose 1,5-bisphosphate. Reaction R01523. No gene is listed for this step.

Further reactions
Acetyl-CoA => Malonyl-CoA. ATP + Acetyl-CoA + HCO3- <=> ADP + Orthophosphate + Malonyl-CoA (R00742, EC 6.4.1.2). Catalysed by acetyl-CoA/propionyl-CoA/long-chain acyl-CoA carboxylase, biotin carboxylase, biotin carboxyl carrier protein: BIF_01199.
Propanoyl-CoA => (S)-Methylmalonyl-CoA. ATP + Propanoyl-CoA + HCO3- <=> ADP + Orthophosphate + (S)-Methylmalonyl-CoA (R01859, EC 6.4.1.3). Catalysed by propionyl-CoA carboxylase beta subunit: BIF_01198; acetyl-CoA/propionyl-CoA/long-chain acyl-CoA carboxylase, biotin carboxylase, biotin carboxyl carrier protein: BIF_01199.
Succinate <=> Fumarate. Quinone + Succinate <=> Hydroquinone + Fumarate (R02164, EC 1.3.5.1). Catalysed by succinate dehydrogenase flavoprotein subunit: BIF_01064; succinate dehydrogenase iron-sulfur subunit: BIF_01063.
Phosphoenolpyruvate => Oxaloacetate. Orthophosphate + Oxaloacetate <=> H2O + Phosphoenolpyruvate + CO2 (R00345, EC 4.1.1.31). Catalysed by phosphoenolpyruvate carboxylase: BIF_01297.
Succinate <=> Succinyl-CoA. ATP + Succinate + CoA <=> ADP + Orthophosphate + Succinyl-CoA (R00405, EC 6.2.1.5). Catalysed by succinyl-CoA synthetase alpha subunit: sucD (BIF_01073); succinyl-CoA synthetase beta subunit: sucC (BIF_01074).
alpha-D-Glucose => alpha-D-Glucose 6-phosphate. Polyphosphate + alpha-D-Glucose <=> Polyphosphate + alpha-D-Glucose 6-phosphate (R02189, EC 2.7.1.63). Catalysed by polyphosphate glucokinase: BIF_02615.
Glycine => Ammonia. Glycine + Tetrahydrofolate + NAD+ <=> 5,10-Methylenetetrahydrofolate + Ammonia + CO2 + NADH + H+ (R01221, EC 1.4.1.27). Catalysed by dihydrolipoyl dehydrogenase: BIF_01803; glycine cleavage system H protein: gcvH (BIF_01867).
Formate + Tetrahydrofolate => 10-Formyltetrahydrofolate. Tetrahydrofolate + Formate + ATP <=> ADP + Orthophosphate + 10-Formyltetrahydrofolate (R00943, EC 6.3.4.3). Catalysed by formate--tetrahydrofolate ligase: BIF_01353.
10-Formyltetrahydrofolate => 5,10-Methenyltetrahydrofolate. 5,10-Methenyltetrahydrofolate + H2O <=> 10-Formyltetrahydrofolate + H+ (R01655, EC 3.5.4.9). Catalysed by methylenetetrahydrofolate dehydrogenase (NADP+) / methenyltetrahydrofolate cyclohydrolase: BIF_01088.
5,10-Methenyltetrahydrofolate => 5,10-Methylenetetrahydrofolate. 5,10-Methylenetetrahydrofolate + NADP+ <=> 5,10-Methenyltetrahydrofolate + NADPH (R01220, EC 1.5.1.5). Catalysed by methylenetetrahydrofolate dehydrogenase (NADP+) / methenyltetrahydrofolate cyclohydrolase: BIF_01088.
5,10-Methylenetetrahydrofolate => 5-Methyltetrahydrofolate. 5-Methyltetrahydrofolate + NAD+ <=> 5,10-Methylenetetrahydrofolate + NADH + H+ (R07168, EC 1.5.1.54). Catalysed by methylenetetrahydrofolate reductase (NADH): metF (BIF_00317).
Dihydrolipoylprotein => Lipoylprotein. Dihydrolipoylprotein + NAD+ <=> Lipoylprotein + NADH + H+ (R03815, EC 1.8.1.4). Catalysed by dihydrolipoyl dehydrogenase: BIF_01803.
D-Ribose 5-phosphate <=> 5-Phospho-alpha-D-ribose 1-diphosphate. ATP + D-Ribose 5-phosphate <=> AMP + 5-Phospho-alpha-D-ribose 1-diphosphate (R01049, EC 2.7.6.1). Catalysed by ribose-phosphate pyrophosphokinase: BIF_00739, BIF_01056.
(Z)-But-2-ene-1,2,3-tricarboxylate <=> (2S,3R)-3-Hydroxybutane-1,2,3-tricarboxylate. (2S,3R)-3-Hydroxybutane-1,2,3-tricarboxylate <=> (Z)-But-2-ene-1,2,3-tricarboxylate + H2O (R04425, EC 4.2.1.99). Catalysed by aconitate hydratase A / 2-methylisocitrate dehydratase: acnA.
Pyruvate => Acetyl-CoA. Pyruvate + CoA + NAD+ <=> Acetyl-CoA + CO2 + NADH + H+ (R00209, EC 1.2.1.104). Catalysed by dihydrolipoyl dehydrogenase: BIF_01803.
2-Oxoglutarate => Succinyl-CoA. 2-Oxoglutarate + CoA + NAD+ <=> Succinyl-CoA + CO2 + NADH + H+ (R08549, EC 1.2.1.105). Catalysed by dihydrolipoyl dehydrogenase: BIF_01803.
alpha-D-Glucose 6-phosphate <=> beta-D-Fructose 6-phosphate (R02740, EC 5.3.1.9). Catalysed by glucose-6-phosphate isomerase: pgi.
L-Serine => Ammonia + Pyruvate. L-Serine <=> Pyruvate + Ammonia (R00220, EC 4.3.1.17, 4.3.1.19). Catalysed by L-serine dehydratase: BIF_01193; threonine dehydratase: BIF_01598.

Modules complete in this genome
Serine biosynthesis, glycerate-3P => serine (M00020)
Citrate cycle, first carbon oxidation, oxaloacetate => 2-oxoglutarate (M00010)
Glycolysis, core module involving three-carbon compounds (M00002)
Pentose phosphate pathway (Pentose phosphate cycle) (M00004)
PRPP biosynthesis, ribose-5P => PRPP (M00005)
Pentose phosphate pathway, oxidative phase, glucose-6P => ribulose-5P (M00006)
Pentose phosphate pathway, non-oxidative phase, fructose-6P => ribose-5P (M00007)
Phosphate acetyltransferase-acetate kinase pathway, acetyl-CoA => acetate (M00579)
